Lactobacillus reuteri strain 1366 (Tjmoutinho/Lactobacillus): Reactions with no subsystem (part 1 of 2)
Organism: Limosilactobacillus reuteri
280 reactions and 208 genes.

1. N-Acyl-L-aspartate amidohydrolase, EC 3.5.1.15
   H2O + N-Acyl-L-aspartate <-> L-Aspartate + Carboxylic acid  (cytosol)
   Genes: 1598_._291_._peg_._1765

2. aminopeptidase, EC 3.4.13.18
   H2O + gly-asp-L <-> Glycine + L-Aspartate  (cytosol)
   Genes: 1598_._291_._peg_._1556 or 1598_._291_._peg_._934

3. Gly-Phe aminopeptidase, EC 3.4.11.2
   H2O + Gly-Phe <-> Glycine + L-Phenylalanine  (cytosol)
   Genes: 1598_._291_._peg_._1556 or 1598_._291_._peg_._934

4. aminopeptidase, EC 3.4.13.18
   H2O + L-alanylglycine <-> Glycine + L-Alanine  (cytosol)
   Genes: 1598_._291_._peg_._1556 or 1598_._291_._peg_._934

5. Gly-Try aminopeptidase, EC 3.4.11.2
   H2O + Gly-Tyr <-> Glycine + L-Tyrosine  (cytosol)
   Genes: 1598_._291_._peg_._1556 or 1598_._291_._peg_._934

6. aminopeptidase, EC 3.4.13.18
   H2O + Gly-Gln <-> Glycine + L-Glutamine  (cytosol)
   Genes: 1598_._291_._peg_._1556 or 1598_._291_._peg_._934

7. Gly-Cys aminopeptidase, EC 3.4.11.2
   H2O + Gly-Cys <-> Glycine + L-Cysteine  (cytosol)
   Genes: 1598_._291_._peg_._1556 or 1598_._291_._peg_._934

8. methionyl aminopeptidase
   H2O + gly-glu-L <-> L-Glutamate + Glycine  (cytosol)
   Genes: 1598_._291_._peg_._1556 or 1598_._291_._peg_._934

9. 10-Formyltetrahydrofolate:L-glutamate ligase (ADP-forming), EC 6.3.2.12, 6.3.2.17
   ATP + L-Glutamate + 10-Formyltetrahydrofolate -> ADP + Phosphate + H+ + 10-Formyl-THF-L-glutamate  (cytosol)
   Genes: (1598_._291_._peg_._21 or 1598_._291_._peg_._716) and (1598_._291_._peg_._21 or 1598_._291_._peg_._716)

10. methionyl aminopeptidase
   H2O + ala-L-glu-L <-> L-Glutamate + L-Alanine  (cytosol)
   Genes: 1598_._291_._peg_._1556 or 1598_._291_._peg_._934

11. 4-Hydroxy-L-glutamate:2-oxoglutarate aminotransferase, EC 2.6.1.23
   2-Oxoglutarate + 4-Hydroxy-L-glutamate <-> L-Glutamate + 4-Hydroxy-2-oxoglutarate  (cytosol)
   Genes: 1598_._291_._peg_._1555 or 1598_._291_._peg_._289 or 1598_._291_._peg_._528

12. ATP:L-glutamate 1-phosphotransferase, EC 2.7.2.13
   ATP + L-Glutamate + H+ <-> ADP + L-Glutamyl 1-phosphate  (cytosol)
   Genes: 1598_._291_._peg_._2100

13. GramPositiveBiomass auto biomass
   41.2914 ATP + 0.00793966 NAD + 0.00793966 NADP + 0.00793966 CoA + 0.00793966 FAD + 0.00793966 Pyridoxal phosphate + 0.00793966 S-Adenosyl-L-methionine + 0.261005 L-Glutamate + 0.00793966 Heme + 0.00793966 Mn2+ + 0.409331 Glycine + 0.00793966 Zn2+ + 0.267561 L-Alanine + 0.0424026 GTP + 0.323695 L-Lysine + 0.148326 L-Aspartate + 0.00793966 GSH + 0.00793966 Sulfate + 0.193398 L-Arginine + 0.0261242 CTP + 0.261005 L-Glutamine + 0.216753 L-Serine + 0.00793966 TPP + 0.00793966 Cu2+ + 0.113498 L-Methionine + 0.0282247 UTP + 0.00793966 Ca2+ + 0.0544956 L-Tryptophan + 0.176189 L-Phenylalanine + 41.257 H+ + 0.11104 L-Tyrosine + 0.056954 L-Cysteine + 0.00793966 Tetrahydrofolate + 0.00793966 Cl- + 0.34746 L-Leucine + 0.0165237 dATP + 0.00793966 Putrescine + 0.0819482 L-Histidine + 0.161028 L-Proline + 0.148326 L-Asparagine + 0.00793966 Co2+ + 0.307716 L-Valine + 0.186842 L-Threonine + 0.00793966 Calomide + 0.00793966 10-Formyltetrahydrofolate + 0.00793966 K+ + 0.00793966 Riboflavin + 0.0103529 dGTP + 0.00793966 Mg + 0.00793966 Spermidine + 0.270429 L-Isoleucine + 0.00793966 5-Methyltetrahydrofolate + 0.0103529 dCTP + 0.0165237 TTP + 0.00793966 Siroheme + 0.00180606 Bactoprenyl diphosphate + 0.00793966 Fe2+ + 0.00793966 fe3 + 0.00180606 tcam + 0.00793966 ACP + 0.00793966 2-Demethylmenaquinone 8 + 0.00793966 Menaquinone 8 + 0.00858713 phosphatidylethanolamine dioctadecanoyl + 0.00858713 Phosphatidylglycerol dioctadecanoyl + 0.00793966 Ubiquinone-8 + 0.00180606 Peptidoglycan polymer (n subunits) + 0.00180606 glycerol teichoic acid (n=45), linked, unsubstituted + 0.00180606 glycerol teichoic acid (n=45), linked, D-ala substituted + 0.00180606 glycerol teichoic acid (n=45), linked, glucose substituted + 0.00858713 Diisoheptadecanoylphosphatidylethanolamine + 0.00858713 Dianteisoheptadecanoylphosphatidylethanolamine + 0.00858713 Diisoheptadecanoylphosphatidylglycerol + 0.00858713 Dianteisoheptadecanoylphosphatidylglycerol + 0.00180606 Stearoyllipoteichoic acid (n=24), linked, unsubstituted + 0.00180606 Isoheptadecanoyllipoteichoic acid (n=24), linked, unsubstituted + 0.00180606 Anteisoheptadecanoyllipoteichoic acid (n=24), linked, unsubstituted + 0.00180606 Stearoyllipoteichoic acid (n=24), linked, glucose substituted + 0.00180606 Isoheptadecanoyllipoteichoic acid (n=24), linked, glucose substituted + 0.00180606 Anteisoheptadecanoyllipoteichoic acid (n=24), linked, glucose substituted + 0.00180606 Stearoyllipoteichoic acid (n=24), linked, N-acetyl-D-glucosamine + 0.00180606 Isoheptadecanoyllipoteichoic acid (n=24), linked, N-acetyl-D-glucosamine + 0.00180606 Anteisoheptadecanoyllipoteichoic acid (n=24), linked, N-acetyl-D-glucosamine + 0.00180606 Stearoyllipoteichoic acid (n=24), linked, D-alanine substituted + 0.00180606 Isoheptadecanoyllipoteichoic acid (n=24), linked, D-alanine substituted + 0.00180606 Anteisoheptadecanoyllipoteichoic acid (n=24), linked, D-alanine substituted + 0.00858713 Stearoylcardiolipin (B. subtilis) + 0.00858713 Isoheptadecanoylcardiolipin (B. subtilis) + 0.00858713 Anteisoheptadecanoylcardiolipin (B. subtilis) + Protein biosynthesis + DNA replication + RNA transcription -> 45.354 H2O + 41.257 ADP + 41.2491 Phosphate + 0.184899 PPi + 0.00793966 Dimethylbenzimidazole + 0.00793966 Cobinamide + Biomass + 0.00793966 apo-ACP + 0.00722423 Peptidoglycan polymer (n-1 subunits)  (cytosol)

14. Peptidoglycan subunit synthesis
   Undecaprenyl-diphospho-N-acetylmuramoyl--N-acetylglucosamine-L-ala-D-glu-meso-2-6-diaminopimeloyl-D-ala-D-ala + Peptidoglycan polymer (n-1 subunits) <-> Bactoprenyl diphosphate + Peptidoglycan polymer (n subunits)  (cytosol)
   Genes: 1598_._291_._peg_._1273 or 1598_._291_._peg_._725

15. Teichoic acid (D-alanine substituted) export, EC 3.6.3.40
   Prenol-45n teichoic acid-alanine substituted + Peptidoglycan polymer (n-1 subunits) -> H+ + Undecaprenylphosphate + glycerol teichoic acid (n=45), linked, D-ala substituted  (cytosol)

16. Teichoic acid (glucose substituted) export, EC 3.6.3.40
   Prenol-45n teichoic acid-glucose substituted + Peptidoglycan polymer (n-1 subunits) -> H+ + Undecaprenylphosphate + glycerol teichoic acid (n=45), linked, glucose substituted  (cytosol)

17. Teichoic acid (unsubstituted) export, EC 3.6.3.40
   Prenol-45n teichoic acid + Peptidoglycan polymer (n-1 subunits) -> H+ + Undecaprenylphosphate + glycerol teichoic acid (n=45), linked, unsubstituted  (cytosol)

18. methionyl aminopeptidase
   H2O + ala-L-Thr-L <-> L-Alanine + L-Threonine  (cytosol)
   Genes: 1598_._291_._peg_._1556 or 1598_._291_._peg_._934

19. aminopeptidase, EC 3.4.13.18
   H2O + Ala-Gln <-> L-Alanine + L-Glutamine  (cytosol)
   Genes: 1598_._291_._peg_._1556 or 1598_._291_._peg_._934

20. aminopeptidase, EC 3.4.13.18
   H2O + ala-L-asp-L <-> L-Alanine + L-Aspartate  (cytosol)
   Genes: 1598_._291_._peg_._1556 or 1598_._291_._peg_._934

21. aminopeptidase, EC 3.4.13.18
   H2O + Ala-His <-> L-Alanine + L-Histidine  (cytosol)
   Genes: 1598_._291_._peg_._1556 or 1598_._291_._peg_._934

22. methionyl aminopeptidase
   H2O + H+ + met-L-ala-L <-> L-Alanine + L-Methionine  (cytosol)
   Genes: 1598_._291_._peg_._1556 or 1598_._291_._peg_._934

23. aminopeptidase, EC 3.4.13.18
   H2O + Gly-Met <-> Glycine + L-Methionine  (cytosol)
   Genes: 1598_._291_._peg_._1556 or 1598_._291_._peg_._934

24. Gly-Leu aminopeptidase, EC 3.4.11.2
   H2O + Gly-Leu <-> Glycine + L-Leucine  (cytosol)
   Genes: 1598_._291_._peg_._1556 or 1598_._291_._peg_._934

25. Glycodeoxycholate amidohydrolase, EC 3.5.1.24
   H2O + Glycodeoxycholate <-> Glycine + Deoxycholate  (cytosol)
   Genes: 1598_._291_._peg_._1042 or 1598_._291_._peg_._1119

26. methionyl aminopeptidase
   H2O + gly-asn-L <-> Glycine + L-Asparagine  (cytosol)
   Genes: 1598_._291_._peg_._1556 or 1598_._291_._peg_._934

27. Taurodeoxycholate amidohydrolase, EC 3.5.1.24
   H2O + Taurodeoxycholate <-> Taurine + Deoxycholate  (cytosol)
   Genes: 1598_._291_._peg_._1042 or 1598_._291_._peg_._1119

28. thiazole phosphate synthesis
   ATP + L-Tyrosine + L-Cysteine + 1-deoxy-D-xylulose5-phosphate -> H2O + CO2 + PPi + AMP + L-Alanine + 2 H+ + 4-Methyl-5--2-phosphoethyl-thiazole + 4-Hydroxy-benzylalcohol  (cytosol)
   Genes: 1598_._291_._peg_._275

29. O-Acylcarnitine acylhydrolase, EC 3.1.1.28
   H2O + O-Acylcarnitine <-> Carboxylic acid + H+ + Carnitine  (cytosol)
   Genes: 1598_._291_._peg_._249

30. rxn07056, EC 3.5.1.1, 3.5.1.12, 3.5.1.19
   H2O + Amide <-> NH3 + Carboxylic acid  (cytosol)
   Genes: 1598_._291_._peg_._2108

31. palmitoyl-lipoteichoic acid synthesis (n=24), linked, glucose substituted, EC 2.4.1.52
   24 UDP-glucose + Palmitoyllipoteichoic acid (n=24), linked, unsubstituted <-> 24 UDP + Palmitoyllipoteichoic acid (n=24), linked, glucose substituted  (cytosol)
   Genes: 1598_._291_._peg_._2047 or 1598_._291_._peg_._776

32. (S,S)-Butane-2,3-diol:NAD+ oxidoreductase
   NAD + (S,S)-2,3-Butanediol <-> NADH + H+ + (S)-Acetoin  (cytosol)
   Genes: 1598_._291_._peg_._237

33. [Acyl-carrier-protein] acetyltransferase
   CoA + Myristoyl-ACP <-> Myristoyl-CoA + ACP  (cytosol)
   Genes: 1598_._291_._peg_._1648

34. stearyl-ACP:[acyl-carrier-protein] transferase, EC 2.3.1.3
   CoA + H+ + Octodecanoyl-ACP <-> strcoa + ACP  (cytosol)
   Genes: 1598_._291_._peg_._1648

35. 13-methyl-tetra-decanoyl-ACP:[acyl-carrier-protein] transferase, EC 2.3.1.0
   CoA + 2 H+ + 13-methyl-tetra-decanoyl-ACP <-> fa3coa + ACP  (cytosol)
   Genes: 1598_._291_._peg_._1648

36. 2-methylbutanoyl-CoA:[acyl-carrier-protein] transferase, EC 2.3.1.0
   2-Methylbutyryl-CoA + ACP <-> CoA + H+ + 2-methylbutyryl-ACP  (cytosol)
   Genes: 1598_._291_._peg_._1648

37. 4-methyl-3-oxo-hexanoyl-ACP:malonyl-[acyl-carrier-protein] C-acyltransferase (decarboxylating), EC 2.3.1.0
   Malonyl-acyl-carrierprotein- + 2-methylbutyryl-ACP -> CO2 + ACP + 4-methyl-3-oxo-hexanoyl-ACP  (cytosol)
   Genes: 1598_._291_._peg_._1646 and 1598_._291_._peg_._1650

38. 2-methylpropionyl-CoA:[acyl-carrier-protein] transferase, EC 2.3.1.0
   Isobutyryl-CoA + ACP <-> CoA + H+ + isobutyryl-ACP  (cytosol)
   Genes: 1598_._291_._peg_._1648

39. 2-methylpropionyl-ACP:malonyl-[acyl-carrier-protein] C-acyltransferase (decarboxylating), EC 2.3.1.0
   Malonyl-acyl-carrierprotein- + isobutyryl-ACP -> CO2 + ACP + 4-methyl-3-oxo-pentanoyl-ACP  (cytosol)
   Genes: 1598_._291_._peg_._1646 and 1598_._291_._peg_._1650

40. 14-methyl-hexa-decanoyl-ACP:[acyl-carrier-protein] transferase, EC 2.3.1.0
   CoA + 2 H+ + 14-methyl-hexa-decanoyl-ACP <-> fa12coa + ACP  (cytosol)
   Genes: 1598_._291_._peg_._1648

41. anteisoheptadecanoyl-1-acylglycerol-3-phosphate O-acyltransferase, EC 2.3.1.51
   fa12coa + 1-anteisoheptadecanoyl-sn-glycerol 3-phosphate -> CoA + H+ + 1,2-dianteisoheptadecanoyl-sn-glycerol 3-phosphate  (cytosol)

42. anteisoheptadecanoyl-Diacylglycerol kinase, EC 2.7.1.107
   ATP + 1,2-Dianteisoheptadecanoyl-sn-glycerol <-> ADP + 1,2-dianteisoheptadecanoyl-sn-glycerol 3-phosphate  (cytosol)
   Genes: 1598_._291_._peg_._2003

43. anteisoheptadecanoyl-phosphatidate cytidylyltransferase, EC 2.7.7.41
   CTP + 1,2-dianteisoheptadecanoyl-sn-glycerol 3-phosphate <-> PPi + H+ + CDP-1,2-dianteisoheptadecanoylglycerol  (cytosol)
   Genes: 1598_._291_._peg_._602

44. anteisoheptadecanoyl-CDPdiacylglycerol:sn-glycerol-3-phosphate 3-phosphatidyltransferase, EC 2.7.8.5
   Glycerol-3-phosphate + CDP-1,2-dianteisoheptadecanoylglycerol <-> CMP + Dianteisoheptadecanoylphosphatidylglycerophosphate  (cytosol)
   Genes: 1598_._291_._peg_._10

45. anteisoheptadecanoyl-Phosphatidylglycerophosphate phosphohydrolase, EC 3.1.3.27
   H2O + Dianteisoheptadecanoylphosphatidylglycerophosphate -> Phosphate + H+ + Dianteisoheptadecanoylphosphatidylglycerol  (cytosol)

46. anteisoheptadecanoyl-cardiolipin synthase
   2 Dianteisoheptadecanoylphosphatidylglycerol -> Glycerol + Anteisoheptadecanoylcardiolipin (B. subtilis)  (cytosol)

47. Glycerophosphodiester phosphodiesterase (Glycerophosphoglycerol), EC 3.1.4.46
   H2O + Glycerophosphoglycerol <-> H+ + Glycerol-3-phosphate + Glycerol  (cytosol)
   Genes: 1598_._291_._peg_._672

48. isopentadecanoyl-CDPdiacylglycerol:sn-glycerol-3-phosphate 3-phosphatidyltransferase, EC 2.7.8.5
   Glycerol-3-phosphate + CDP-1,2-diisopentadecanoylglycerol <-> CMP + Diisopentadecanoylphosphatidylglycerophosphate  (cytosol)
   Genes: 1598_._291_._peg_._10

49. anteisopentadecanoyl-CDPdiacylglycerol:sn-glycerol-3-phosphate 3-phosphatidyltransferase, EC 2.7.8.5
   Glycerol-3-phosphate + CDP-1,2-dianteisopentadecanoylglycerol <-> CMP + Dianteisopentadecanoylphosphatidylglycerophosphate  (cytosol)
   Genes: 1598_._291_._peg_._10

50. Phosphatidylglycerol synthase (n-C16:0), EC 2.7.8.5
   Glycerol-3-phosphate + CDP-1,2-dihexadecanoylglycerol <-> CMP + Phosphatidylglycerophosphate dihexadecanoyl  (cytosol)
   Genes: 1598_._291_._peg_._10

51. Phosphatidylglycerol synthase (n-C18:1), EC 2.7.8.5
   Glycerol-3-phosphate + CDP-1,2-dioctadec-11-enoylglycerol <-> CMP + Phosphatidylglycerophosphate dioctadec-11-enoyl  (cytosol)
   Genes: 1598_._291_._peg_._10

52. isohexadecanoyl-CDPdiacylglycerol:sn-glycerol-3-phosphate 3-phosphatidyltransferase, EC 2.7.8.5
   Glycerol-3-phosphate + CDP-1,2-diisohexadecanoylglycerol <-> CMP + Diisohexadecanoylphosphatidylglycerophosphate  (cytosol)
   Genes: 1598_._291_._peg_._10

53. Phosphatidylglycerol synthase (n-C18:0), EC 2.7.8.5
   Glycerol-3-phosphate + CDP-1,2-dioctadecanoylglycerol <-> CMP + Phosphatidylglycerophosphate dioctadecanoyl  (cytosol)
   Genes: 1598_._291_._peg_._10

54. Phosphatidylglycerol synthase (n-C14:1), EC 2.7.8.5
   Glycerol-3-phosphate + CDP-1,2-ditetradec-7-enoylglycerol <-> CMP + Phosphatidylglycerophosphate ditetradec-7-enoyl  (cytosol)
   Genes: 1598_._291_._peg_._10

55. Phosphatidylglycerol synthase (n-C14:0), EC 2.7.8.5
   Glycerol-3-phosphate + CDP-1,2-ditetradecanoylglycerol <-> CMP + Phosphatidylglycerophosphate ditetradecanoyl  (cytosol)
   Genes: 1598_._291_._peg_._10

56. isoheptadecanoyl-CDPdiacylglycerol:sn-glycerol-3-phosphate 3-phosphatidyltransferase, EC 2.7.8.5
   Glycerol-3-phosphate + CDP-1,2-diisoheptadecanoylglycerol <-> CMP + Diisoheptadecanoylphosphatidylglycerophosphate  (cytosol)
   Genes: 1598_._291_._peg_._10

57. isoheptadecanoyl-Phosphatidylglycerophosphate phosphohydrolase, EC 3.1.3.27
   H2O + Diisoheptadecanoylphosphatidylglycerophosphate -> Phosphate + H+ + Diisoheptadecanoylphosphatidylglycerol  (cytosol)

58. isoheptadecanoyl-cardiolipin synthase
   2 Diisoheptadecanoylphosphatidylglycerol -> Glycerol + Isoheptadecanoylcardiolipin (B. subtilis)  (cytosol)

59. isotetradecanoyl-CDPdiacylglycerol:sn-glycerol-3-phosphate 3-phosphatidyltransferase, EC 2.7.8.5
   Glycerol-3-phosphate + CDP-1,2-diisotetradecanoylglycerol <-> CMP + Diisotetradecanoylphosphatidylglycerophosphate  (cytosol)
   Genes: 1598_._291_._peg_._10

60. Phosphatidylglycerol synthase (n-C12:0), EC 2.7.8.5
   Glycerol-3-phosphate + CDP-1,2-didodecanoylglycerol <-> CMP + Phosphatidylglycerophosphate didodecanoyl  (cytosol)
   Genes: 1598_._291_._peg_._10

61. Phosphatidylglycerol synthase (n-C16:1), EC 2.7.8.5
   Glycerol-3-phosphate + CDP-1,2-dihexadec-9-enoylglycerol <-> CMP + Phosphatidylglycerophosphate dihexadec-9-enoyl  (cytosol)
   Genes: 1598_._291_._peg_._10

62. isoheptadecanoyl-glycerol-3-phosphate O-acyltransferase, EC 2.3.1.15
   Glycerol-3-phosphate + fa11coa -> CoA + 1-isoheptadecanoyl-sn-glycerol 3-phosphate  (cytosol)

63. isoheptadecanoyl-1-acylglycerol-3-phosphate O-acyltransferase, EC 2.3.1.51
   fa11coa + 1-isoheptadecanoyl-sn-glycerol 3-phosphate -> CoA + H+ + 1,2-diisoheptadecanoyl-sn-glycerol 3-phosphate  (cytosol)

64. isoheptadecanoyl-Diacylglycerol kinase, EC 2.7.1.107
   ATP + 1,2-Diisoheptadecanoyl-sn-glycerol <-> ADP + 1,2-diisoheptadecanoyl-sn-glycerol 3-phosphate  (cytosol)
   Genes: 1598_._291_._peg_._2003

65. isoheptadecanoyl-phosphatidate cytidylyltransferase, EC 2.7.7.41
   CTP + 1,2-diisoheptadecanoyl-sn-glycerol 3-phosphate <-> PPi + H+ + CDP-1,2-diisoheptadecanoylglycerol  (cytosol)
   Genes: 1598_._291_._peg_._602

66. isoheptadecanoyl-CDPdiacylglycerol-serine O-phosphatidyltransferase, EC 2.7.8.8
   L-Serine + CDP-1,2-diisoheptadecanoylglycerol -> CMP + 2 H+ + Diisoheptadecanoylphosphatidylserine  (cytosol)

67. isoheptadecanoyl-phosphatidylserine decarboxylase, EC 4.1.1.65
   2 H+ + Diisoheptadecanoylphosphatidylserine -> CO2 + Diisoheptadecanoylphosphatidylethanolamine  (cytosol)

68. anteisoheptadecanoyl-glycerol-3-phosphate O-acyltransferase, EC 2.3.1.15
   Glycerol-3-phosphate + fa12coa -> CoA + 1-anteisoheptadecanoyl-sn-glycerol 3-phosphate  (cytosol)

69. Lysophospholipase L2 (2-acylglycerophosphotidate, n-C18:0), EC 3.1.1.5
   2 H+ + Glycerol-3-phosphate + ocdca -> H2O + 2-octadecanoyl-sn-glycerol 3-phosphate  (cytosol)

70. Phospholipase A1 (phosphatidate, n-C18:0) (periplasm), EC 3.1.1.32
   H+ + ocdca + 2-octadecanoyl-sn-glycerol 3-phosphate -> H2O + 1,2-dioctadecanoyl-sn-glycerol 3-phosphate  (cytosol)

71. CDP-diacylglycerol synthetase (n-C18:0), EC 2.7.7.41
   CTP + 1,2-dioctadecanoyl-sn-glycerol 3-phosphate <-> PPi + H+ + CDP-1,2-dioctadecanoylglycerol  (cytosol)
   Genes: 1598_._291_._peg_._602

72. diacylglycerol kinase (n-C18:0), EC 2.7.1.107
   ATP + 1,2-Diacyl-sn-glycerol dioctadecanoyl <-> ADP + 1,2-dioctadecanoyl-sn-glycerol 3-phosphate  (cytosol)
   Genes: 1598_._291_._peg_._2003

73. anteisoheptadecanoyl-CDPdiacylglycerol-serine O-phosphatidyltransferase, EC 2.7.8.8
   L-Serine + CDP-1,2-dianteisoheptadecanoylglycerol -> CMP + 2 H+ + Dianteisoheptadecanoylphosphatidylserine  (cytosol)

74. anteisoheptadecanoyl-phosphatidylserine decarboxylase, EC 4.1.1.65
   2 H+ + Dianteisoheptadecanoylphosphatidylserine -> CO2 + Dianteisoheptadecanoylphosphatidylethanolamine  (cytosol)

75. 12-methyl-tetra-decanoyl-ACP:[acyl-carrier-protein] transferase, EC 2.3.1.0
   CoA + 2 H+ + 12-methyl-tetra-decanoyl-ACP <-> fa4coa + ACP  (cytosol)
   Genes: 1598_._291_._peg_._1648

76. 12-methyl-tridecanoyl-ACP:[acyl-carrier-protein] transferase, EC 2.3.1.0
   CoA + 2 H+ + 12-methyl-tridecanoyl-ACP <-> fa1coa + ACP  (cytosol)
   Genes: 1598_._291_._peg_._1648

77. 15-methyl-hexa-decanoyl-ACP:[acyl-carrier-protein] transferase, EC 2.3.1.0
   CoA + 2 H+ + 15-methyl-hexa-decanoyl-ACP <-> fa11coa + ACP  (cytosol)
   Genes: 1598_._291_._peg_._1648

78. 14-methyl-pentadecanoyl-ACP:[acyl-carrier-protein] transferase, EC 2.3.1.0
   CoA + 2 H+ + 14-methyl-pentadecanoyl-ACP <-> fa6coa + ACP  (cytosol)
   Genes: 1598_._291_._peg_._1648

79. 3-methylbutanoyl-CoA:[acyl-carrier-protein] transferase, EC 2.3.1.0
   Isovaleryl-CoA + ACP <-> CoA + H+ + isovaleryl-ACP  (cytosol)
   Genes: 1598_._291_._peg_._1648

80. 3-methylbutanoyl-ACP:malonyl-[acyl-carrier-protein] C-acyltransferase (decarboxylating), EC 2.3.1.0
   Malonyl-acyl-carrierprotein- + isovaleryl-ACP -> CO2 + ACP + 5-methyl-3-oxo-hexanoyl-ACP  (cytosol)
   Genes: 1598_._291_._peg_._1646 and 1598_._291_._peg_._1650

81. 5-methyl-3-oxo-hexanoyl-ACP:NADP+ oxidoreductase, EC 1.1.1.0
   NADPH + H+ + 5-methyl-3-oxo-hexanoyl-ACP -> NADP + 5-methyl-3-hydroxy-hexanoyl-ACP  (cytosol)

82. 5-methyl-3-hydroxy-hexanoyl-ACP hydro-lyase, EC 4.2.1.0
   5-methyl-3-hydroxy-hexanoyl-ACP -> H2O + 5-methyl-trans-hex-2-enoyl-ACP  (cytosol)

83. 5-methyl-trans-hex-2-enoyl-ACP:NAD+ oxidoreductase (A-specific), EC 1.3.1.0
   NADH + H+ + 5-methyl-trans-hex-2-enoyl-ACP -> NAD + 5-methyl-hexanoyl-ACP  (cytosol)
   Genes: 1598_._291_._peg_._1656

84. 5-methyl-hexanoyl-ACP:malonyl-[acyl-carrier-protein] C-acyltransferase (decarboxylating), EC 2.3.1.0
   Malonyl-acyl-carrierprotein- + 5-methyl-hexanoyl-ACP -> CO2 + ACP + 7-methyl-3-oxo-octanoyl-ACP  (cytosol)
   Genes: 1598_._291_._peg_._1646 and 1598_._291_._peg_._1650

85. 7-methyl-3-oxo-octanoyl-ACP:NADP+ oxidoreductase, EC 1.1.1.0
   NADPH + H+ + 7-methyl-3-oxo-octanoyl-ACP -> NADP + 7-methyl-3-hydroxy-octanoyl-ACP  (cytosol)

86. 7-methyl-3-hydroxy-octanoyl-ACP hydro-lyase, EC 4.2.1.0
   7-methyl-3-hydroxy-octanoyl-ACP -> H2O + 7-methyl-trans-oct-2-enoyl-ACP  (cytosol)

87. 7-methyl-trans-oct-2-enoyl-ACP:NAD+ oxidoreductase (A-specific), EC 1.3.1.0
   NADH + H+ + 7-methyl-trans-oct-2-enoyl-ACP -> NAD + 7-methyl-octanoyl-ACP  (cytosol)
   Genes: 1598_._291_._peg_._1656

88. 7-methyl-octanoyl-ACP:malonyl-[acyl-carrier-protein] C-acyltransferase (decarboxylating), EC 2.3.1.0
   Malonyl-acyl-carrierprotein- + 7-methyl-octanoyl-ACP -> CO2 + ACP + 9-methyl-3-oxo-decanoyl-ACP  (cytosol)
   Genes: 1598_._291_._peg_._1646 and 1598_._291_._peg_._1650

89. 9-methyl-3-oxo-decanoyl-ACP:NADP+ oxidoreductase, EC 1.1.1.0
   NADPH + H+ + 9-methyl-3-oxo-decanoyl-ACP -> NADP + 9-methyl-3-hydroxy-decanoyl-ACP  (cytosol)

90. 9-methyl-3-hydroxy-decanoyl-ACP hydro-lyase, EC 4.2.1.0
   9-methyl-3-hydroxy-decanoyl-ACP -> H2O + 9-methyl-trans-dec-2-enoyl-ACP  (cytosol)

91. 9-methyl-trans-dec-2-enoyl-ACP:NAD+ oxidoreductase (A-specific), EC 1.3.1.0
   NADH + H+ + 9-methyl-trans-dec-2-enoyl-ACP -> NAD + 9-methyl-decanoyl-ACP  (cytosol)
   Genes: 1598_._291_._peg_._1656

92. 9-methyl-decanoyl-ACP:malonyl-[acyl-carrier-protein] C-acyltransferase (decarboxylating), EC 2.3.1.0
   Malonyl-acyl-carrierprotein- + 9-methyl-decanoyl-ACP -> CO2 + ACP + 11-methyl-3-oxo-dodecanoyl-ACP  (cytosol)
   Genes: 1598_._291_._peg_._1646 and 1598_._291_._peg_._1650

93. 11-methyl-3-oxo-dodecanoyl-ACP:NADP+ oxidoreductase, EC 1.1.1.0
   NADPH + H+ + 11-methyl-3-oxo-dodecanoyl-ACP -> NADP + 11-methyl-3-hydroxy-dodecanoyl-ACP  (cytosol)

94. 11-methyl-3-hydroxy-dodecanoyl-ACP hydro-lyase, EC 4.2.1.0
   11-methyl-3-hydroxy-dodecanoyl-ACP -> H2O + 11-methyl-trans-dodec-2-enoyl-ACP  (cytosol)

95. 11-methyl-trans-dodec-2-enoyl-ACP:NAD+ oxidoreductase (A-specific), EC 1.3.1.0
   NADH + H+ + 11-methyl-trans-dodec-2-enoyl-ACP -> NAD + 11-methyl-dodecanoyl-ACP  (cytosol)
   Genes: 1598_._291_._peg_._1656

96. 11-methyl-dodecanoyl-ACP:malonyl-[acyl-carrier-protein] C-acyltransferase (decarboxylating), EC 2.3.1.0
   Malonyl-acyl-carrierprotein- + 11-methyl-dodecanoyl-ACP -> CO2 + ACP + 13-methyl-3-oxo-tetra-decanoyl-ACP  (cytosol)
   Genes: 1598_._291_._peg_._1646 and 1598_._291_._peg_._1650

97. 13-methyl-3-oxo-tetra-decanoyl-ACP:NADP+ oxidoreductase, EC 1.1.1.0
   NADPH + H+ + 13-methyl-3-oxo-tetra-decanoyl-ACP -> NADP + 13-methyl-3-hydroxy-tetra-decanoyl-ACP  (cytosol)

98. 13-methyl-3-hydroxy-tetra-decanoyl-ACP hydro-lyase, EC 4.2.1.0
   13-methyl-3-hydroxy-tetra-decanoyl-ACP -> H2O + 13-methyl-trans-tetra-dec-2-enoyl-ACP  (cytosol)

99. 13-methyl-trans-tetra-dec-2-enoyl-ACP:NAD+ oxidoreductase (A-specific), EC 1.3.1.0
   NADH + H+ + 13-methyl-trans-tetra-dec-2-enoyl-ACP -> NAD + 13-methyl-tetra-decanoyl-ACP  (cytosol)
   Genes: 1598_._291_._peg_._1656

100. 13-methyl-tetra-decanoyl-ACP:malonyl-[acyl-carrier-protein] C-acyltransferase (decarboxylating), EC 2.3.1.0
   Malonyl-acyl-carrierprotein- + 13-methyl-tetra-decanoyl-ACP -> CO2 + ACP + 15-methyl-3-oxo-hexa-decanoyl-ACP  (cytosol)
   Genes: 1598_._291_._peg_._1646 and 1598_._291_._peg_._1650

101. 15-methyl-3-oxo-hexa-decanoyl-ACP:NADP+ oxidoreductase, EC 1.1.1.0
   NADPH + H+ + 15-methyl-3-oxo-hexa-decanoyl-ACP -> NADP + 15-methyl-3-hydroxy-hexa-decanoyl-ACP  (cytosol)

102. 15-methyl-3-hydroxy-hexa-decanoyl-ACP hydro-lyase, EC 4.2.1.0
   15-methyl-3-hydroxy-hexa-decanoyl-ACP -> H2O + 15-methyl-trans-hexa-dec-2-enoyl-ACP  (cytosol)

103. 15-methyl-trans-hexa-dec-2-enoyl-ACP:NAD+ oxidoreductase (A-specific), EC 1.3.1.0
   NADH + H+ + 15-methyl-trans-hexa-dec-2-enoyl-ACP -> NAD + 15-methyl-hexa-decanoyl-ACP  (cytosol)
   Genes: 1598_._291_._peg_._1656

104. 4-methyl-3-oxo-hexanoyl-ACP:NADP+ oxidoreductase, EC 1.1.1.0
   NADPH + H+ + 4-methyl-3-oxo-hexanoyl-ACP -> NADP + 4-methyl-3-hydroxy-hexanoyl-ACP  (cytosol)

105. 4-methyl-3-hydroxy-hexanoyl-ACP hydro-lyase, EC 4.2.1.0
   4-methyl-3-hydroxy-hexanoyl-ACP -> H2O + 4-methyl-trans-hex-2-enoyl-ACP  (cytosol)

106. 4-methyl-trans-hex-2-enoyl-ACP:NAD+ oxidoreductase (A-specific), EC 1.3.1.0
   NADH + H+ + 4-methyl-trans-hex-2-enoyl-ACP -> NAD + 4-methyl-hexanoyl-ACP  (cytosol)
   Genes: 1598_._291_._peg_._1656

107. 4-methyl-hexanoyl-ACP:malonyl-[acyl-carrier-protein] C-acyltransferase (decarboxylating), EC 2.3.1.0
   Malonyl-acyl-carrierprotein- + 4-methyl-hexanoyl-ACP -> CO2 + ACP + 6-methyl-3-oxo-octanoyl-ACP  (cytosol)
   Genes: 1598_._291_._peg_._1646 and 1598_._291_._peg_._1650

108. 6-methyl-3-oxo-octanoyl-ACP:NADP+ oxidoreductase, EC 1.1.1.0
   NADPH + H+ + 6-methyl-3-oxo-octanoyl-ACP -> NADP + 6-methyl-3-hydroxy-octanoyl-ACP  (cytosol)

109. 6-methyl-3-hydroxy-octanoyl-ACP hydro-lyase, EC 4.2.1.0
   6-methyl-3-hydroxy-octanoyl-ACP -> H2O + 6-methyl-trans-oct-2-enoyl-ACP  (cytosol)

110. 6-methyl-trans-oct-2-enoyl-ACP:NAD+ oxidoreductase (A-specific), EC 1.3.1.0
   NADH + H+ + 6-methyl-trans-oct-2-enoyl-ACP -> NAD + 6-methyl-octanoyl-ACP  (cytosol)
   Genes: 1598_._291_._peg_._1656

111. 6-methyl-octanoyl-ACP:malonyl-[acyl-carrier-protein] C-acyltransferase (decarboxylating), EC 2.3.1.0
   Malonyl-acyl-carrierprotein- + 6-methyl-octanoyl-ACP -> CO2 + ACP + 8-methyl-3-oxo-decanoyl-ACP  (cytosol)
   Genes: 1598_._291_._peg_._1646 and 1598_._291_._peg_._1650

112. 8-methyl-3-oxo-decanoyl-ACP:NADP+ oxidoreductase, EC 1.1.1.0
   NADPH + H+ + 8-methyl-3-oxo-decanoyl-ACP -> NADP + 8-methyl-3-hydroxy-decanoyl-ACP  (cytosol)

113. 8-methyl-3-hydroxy-decanoyl-ACP hydro-lyase, EC 4.2.1.0
   8-methyl-3-hydroxy-decanoyl-ACP -> H2O + 8-methyl-trans-dec-2-enoyl-ACP  (cytosol)

114. 8-methyl-trans-dec-2-enoyl-ACP:NAD+ oxidoreductase (A-specific), EC 1.3.1.0
   NADH + H+ + 8-methyl-trans-dec-2-enoyl-ACP -> NAD + 8-methyl-decanoyl-ACP  (cytosol)
   Genes: 1598_._291_._peg_._1656

115. 8-methyl-decanoyl-ACP:malonyl-[acyl-carrier-protein] C-acyltransferase (decarboxylating), EC 2.3.1.0
   Malonyl-acyl-carrierprotein- + 8-methyl-decanoyl-ACP -> CO2 + ACP + 10-methyl-3-oxo-dodecanoyl-ACP  (cytosol)
   Genes: 1598_._291_._peg_._1646 and 1598_._291_._peg_._1650

116. 10-methyl-3-oxo-dodecanoyl-ACP:NADP+ oxidoreductase, EC 1.1.1.0
   NADPH + H+ + 10-methyl-3-oxo-dodecanoyl-ACP -> NADP + 10-methyl-3-hydroxy-dodecanoyl-ACP  (cytosol)

117. 10-methyl-3-hydroxy-dodecanoyl-ACP hydro-lyase, EC 4.2.1.0
   10-methyl-3-hydroxy-dodecanoyl-ACP -> H2O + 10-methyl-trans-dodec-2-enoyl-ACP  (cytosol)

118. 10-methyl-trans-dodec-2-enoyl-ACP:NAD+ oxidoreductase (A-specific), EC 1.3.1.0
   NADH + H+ + 10-methyl-trans-dodec-2-enoyl-ACP -> NAD + 10-methyl-dodecanoyl-ACP  (cytosol)
   Genes: 1598_._291_._peg_._1656

119. 10-methyl-dodecanoyl-ACP:malonyl-[acyl-carrier-protein] C-acyltransferase (decarboxylating), EC 2.3.1.0
   Malonyl-acyl-carrierprotein- + 10-methyl-dodecanoyl-ACP -> CO2 + ACP + 12-methyl-3-oxo-tetra-decanoyl-ACP  (cytosol)
   Genes: 1598_._291_._peg_._1646 and 1598_._291_._peg_._1650

120. 12-methyl-3-oxo-tetra-decanoyl-ACP:NADP+ oxidoreductase, EC 1.1.1.0
   NADPH + H+ + 12-methyl-3-oxo-tetra-decanoyl-ACP -> NADP + 12-methyl-3-hydroxy-tetra-decanoyl-ACP  (cytosol)

121. 12-methyl-3-hydroxy-tetra-decanoyl-ACP hydro-lyase, EC 4.2.1.0
   12-methyl-3-hydroxy-tetra-decanoyl-ACP -> H2O + 12-methyl-trans-tetra-dec-2-enoyl-ACP  (cytosol)

122. 12-methyl-trans-tetra-dec-2-enoyl-ACP:NAD+ oxidoreductase (A-specific), EC 1.3.1.0
   NADH + H+ + 12-methyl-trans-tetra-dec-2-enoyl-ACP -> NAD + 12-methyl-tetra-decanoyl-ACP  (cytosol)
   Genes: 1598_._291_._peg_._1656

123. 12-methyl-tetra-decanoyl-ACP:malonyl-[acyl-carrier-protein] C-acyltransferase (decarboxylating), EC 2.3.1.0
   Malonyl-acyl-carrierprotein- + 12-methyl-tetra-decanoyl-ACP -> CO2 + ACP + 14-methyl-3-oxo-hexa-decanoyl-ACP  (cytosol)
   Genes: 1598_._291_._peg_._1646 and 1598_._291_._peg_._1650

124. 14-methyl-3-oxo-hexa-decanoyl-ACP:NADP+ oxidoreductase, EC 1.1.1.0
   NADPH + H+ + 14-methyl-3-oxo-hexa-decanoyl-ACP -> NADP + 14-methyl-3-hydroxy-hexa-decanoyl-ACP  (cytosol)

125. 14-methyl-3-hydroxy-hexa-decanoyl-ACP hydro-lyase, EC 4.2.1.0
   14-methyl-3-hydroxy-hexa-decanoyl-ACP -> H2O + 14-methyl-trans-hexa-dec-2-enoyl-ACP  (cytosol)

126. 14-methyl-trans-hexa-dec-2-enoyl-ACP:NAD+ oxidoreductase (A-specific), EC 1.3.1.0
   NADH + H+ + 14-methyl-trans-hexa-dec-2-enoyl-ACP -> NAD + 14-methyl-hexa-decanoyl-ACP  (cytosol)
   Genes: 1598_._291_._peg_._1656

127. DNA replication
   -> DNA replication  (cytosol)
   Genes: 1598_._291_._peg_._1122 and 1598_._291_._peg_._1687 and 1598_._291_._peg_._1693 and 1598_._291_._peg_._185 and 1598_._291_._peg_._190 and 1598_._291_._peg_._191 and 1598_._291_._peg_._200 and 1598_._291_._peg_._214 and 1598_._291_._peg_._217 and 1598_._291_._peg_._218 and 1598_._291_._peg_._318 and 1598_._291_._peg_._571 and 1598_._291_._peg_._791 and 1598_._291_._peg_._793 and 1598_._291_._peg_._794 and 1598_._291_._peg_._797 and 1598_._291_._peg_._798 and 1598_._291_._peg_._904 and 1598_._291_._peg_._919

128. ATP:guanidinoethyyl-methyl-phosphate phosphotransferase, EC 2.7.3.7
   ATP + Guanidinoethyl methyl phosphate <-> ADP + H+ + N'-Phosphoguanidinoethyl methyl phosphate  (cytosol)
   Genes: 1598_._291_._peg_._1932

129. O-Succinylbenzoyl-CoA 1,4-dihydroxy-2-naphthoate-lyase, EC 4.1.3.36
   Succinylbenzoyl-CoA -> CoA + 1-4-Dihydroxy-2-naphthoate  (cytosol)
   Genes: 1598_._291_._peg_._1346

130. ATP:D-ribose-5-phosphate 1-phosphotransferase, EC 2.7.1.18
   ATP + H+ + ribose-5-phosphate <-> ADP + Ribose 1,5-bisphosphate  (cytosol)
   Genes: 1598_._291_._peg_._83

131. isopentadecanoyl-lipoteichoic acid synthesis (n=24), linked, glucose substituted, EC 2.4.1.52
   24 UDP-glucose + Isopentadecanoyllipoteichoic acid (n=24), linked, unsubstituted <-> 24 UDP + Isopentadecanoyllipoteichoic acid (n=24), linked, glucose substituted  (cytosol)
   Genes: 1598_._291_._peg_._2047 or 1598_._291_._peg_._776

132. rxn03463, EC 2.4.99.8
   CMP-N-acetylneuraminate + GT1a <-> CMP + H+ + GQ1  (cytosol)
   Genes: 1598_._291_._peg_._927

133. Lactose galactohydrolase, EC 3.2.1.108, 3.2.1.23
   H2O + LACT <-> D-Glucose + Galactose  (cytosol)
   Genes: 1598_._291_._peg_._968 or 1598_._291_._peg_._2012 or 1598_._291_._peg_._967 or 1598_._291_._peg_._2012

134. Maltodextrin glucosidase (maltopentaose)
   H2O + Maltopentaose <-> D-Glucose + Maltotetraose  (cytosol)
   Genes: 1598_._291_._peg_._2050

135. Maltodextrin glucosidase (maltohexaose)
   H2O + Maltohexaose <-> D-Glucose + Maltopentaose  (cytosol)
   Genes: 1598_._291_._peg_._2050

136. Maltodextrin glucosidase (maltotetraose)
   H2O + Maltotetraose <-> D-Glucose + Amylotriose  (cytosol)
   Genes: 1598_._291_._peg_._2050

137. D-glucose aldose-ketose-isomerase, EC 5.3.1.5
   D-Glucose <-> D-Fructose  (cytosol)
   Genes: 1598_._291_._peg_._1200

138. ATP:D-fructose 6-phosphotransferase, EC 2.7.1.1, 2.7.1.4
   ATP + D-Fructose <-> ADP + H+ + D-fructose-6-phosphate  (cytosol)
   Genes: 1598_._291_._peg_._1325

139. ITP:D-fructose-6-phosphate 1-phosphotransferase, EC 2.7.1.11
   ITP + D-fructose-6-phosphate <-> H+ + IDP + D-fructose-1,6-bisphosphate  (cytosol)
   Genes: 1598_._291_._peg_._1043 or 1598_._291_._peg_._96

140. UTP:D-fructose-6-phosphate 1-phosphotransferase, EC 2.7.1.11
   UTP + D-fructose-6-phosphate <-> UDP + H+ + D-fructose-1,6-bisphosphate  (cytosol)
   Genes: 1598_._291_._peg_._1043 or 1598_._291_._peg_._96

141. ADP:D-fructose-6-phosphate 1-phosphotransferase, EC 2.7.1.146
   ADP + D-fructose-6-phosphate <-> AMP + 2 H+ + D-fructose-1,6-bisphosphate  (cytosol)
   Genes: 1598_._291_._peg_._1046 or 1598_._291_._peg_._1610

142. CTP:D-fructose-6-phosphate 1-phosphotransferase, EC 2.7.1.11
   CTP + D-fructose-6-phosphate <-> H+ + CDP + D-fructose-1,6-bisphosphate  (cytosol)
   Genes: 1598_._291_._peg_._1043 or 1598_._291_._peg_._96